Gut microbiome atlas model msp_0321: alpha-Linolenic acid metabolism
Organism: [Clostridium] sp. CAG:411 (metagenomic species pangenome msp_0321)
3 reactions.
The model file names no subsystems; reactions are grouped by the subsystem or pathway that their identifiers have in BiGG, VMH, KEGG or MetaCyc, so a group may be only a fragment of its pathway.

1. rxn07679, EC 4.2.1.17, 4.2.1.74
   H2O + trans-2-Enoyl-OPC8-CoA => 3-Hydroxy-OPC8-CoA  (cytosol)

2. rxn07683, EC 4.2.1.17, 4.2.1.74
   H2O + trans-2-Enoyl-OPC6-CoA => 3-Hydroxy-OPC6-CoA  (cytosol)

3. rxn07687, EC 4.2.1.17, 4.2.1.74
   H2O + trans-2-Enoyl-OPC4-CoA => 3-Hydroxy-OPC4-CoA  (cytosol)